Glycerophospholipid metabolism in Parabacteroides distasonis ATCC 8503
Subsystem of EMBL GEMs Parabacteroides distasonis ATCC 8503, a genome-scale metabolic model of Parabacteroides distasonis ATCC 8503. It holds 94 reactions and 9 genes.
The model file names no subsystems; reactions are grouped by the subsystem or pathway that their identifiers have in BiGG, VMH, KEGG or MetaCyc, so a group may be only a fragment of its pathway.

reaction | equation | compartment | EC | gene rule | PMID
2-acyl-glycerophospho-ethanolamine acyltransferase (n-C16:0) | 2-Acyl-sn-glycero-3-phosphoethanolamine (n-C16:0) + ATP + Hexadecanoate (n-C16:0) -> AMP + Phosphatidylethanolamine (dihexadecanoyl, n-C16:0) + Diphosphate | cytosol | 2.3.1.40 | FQN59_RS18105 [WP_005855687_1] | -
2-acyl-glycerophospho-ethanolamine acyltransferase (n-C18:0) | 2-Acyl-sn-glycero-3-phosphoethanolamine (n-C18:0) + ATP + Octadecanoate (n-C18:0) -> AMP + Phosphatidylethanolamine (dioctadecanoyl, n-C18:0) + Diphosphate | cytosol | 2.3.1.40 | FQN59_RS18105 [WP_005855687_1] | -
2-acyl-glycerophospho-ethanolamine acyltransferase (n-C18:1) | 2-Acyl-sn-glycero-3-phosphoethanolamine (n-C18:1) + ATP + Octadecenoate (n-C18:1) -> AMP + Phosphatidylethanolamine (dioctadec-11-enoyl, n-C18:1) + Diphosphate | cytosol | - | FQN59_RS18105 [WP_005855687_1] | -
2-acyl-glycerophospho-glycerol acyltransferase (n-C16:0) | 2-Acyl-sn-glycero-3-phosphoglycerol (n-C16:0) + ATP + Hexadecanoate (n-C16:0) -> AMP + Phosphatidylglycerol (dihexadecanoyl, n-C16:0) + Diphosphate | cytosol | - | FQN59_RS18105 [WP_005855687_1] | -
2-acyl-glycerophospho-glycerol acyltransferase (n-C18:0) | 2-Acyl-sn-glycero-3-phosphoglycerol (n-C18:0) + ATP + Octadecanoate (n-C18:0) -> AMP + Phosphatidylglycerol (dioctadecanoyl, n-C18:0) + Diphosphate | cytosol | - | FQN59_RS18105 [WP_005855687_1] | -
2-acyl-glycerophospho-glycerol acyltransferase (n-C18:1) | 2-Acyl-sn-glycero-3-phosphoglycerol (n-C18:1) + ATP + Octadecenoate (n-C18:1) -> AMP + Phosphatidylglycerol (dioctadec-11-enoyl, n-C18:1) + Diphosphate | cytosol | - | FQN59_RS18105 [WP_005855687_1] | -
Diacylglycerol kinase (n-C16:1) | 1,2-Diacyl-sn-glycerol (dihexadec-9-enoyl, n-C16:1) + ATP -> ADP + H+ + 1,2-dihexadec-9-enoyl-sn-glycerol 3-phosphate | cytosol | - | - | -
CDP-diacylglycerol synthetase (n-C16:1) | CTP + H+ + 1,2-dihexadec-9-enoyl-sn-glycerol 3-phosphate -> CDP-1,2-dihexadec-9-enoylglycerol + Diphosphate | cytosol | 2.7.7.41 | WP_011966566.1 | -
Phosphatidylserine syntase (n-C16:1) | CDP-1,2-dihexadec-9-enoylglycerol + L-Serine -> CMP + H+ + Phosphatidylserine (dihexadec-9-enoyl, n-C16:1) | cytosol | 2.7.8.8 | WP_009276453.1 | -
Phosphatidylserine decarboxylase (n-C16:1) | H+ + Phosphatidylserine (dihexadec-9-enoyl, n-C16:1) -> CO2 + Phosphatidylethanolamine (dihexadec-9enoyl, n-C16:1) | cytosol | 4.1.1.65 | FQN59_RS05455 [WP_005861238_1] | -
Lysophospholipase L2 (2-acylglycerophosphotidate, n-C12:0) | 2-dodecanoyl-sn-glycerol 3-phosphate + H2O -> Dodecanoate (n-C12:0) + Glycerol 3-phosphate + 2 H+ | cytosol | 3.1.1.5 | - | -
2-acyl-glycerophospho-ethanolamine acyltransferase (n-C12:0) | 2-Acyl-sn-glycero-3-phosphoethanolamine (n-C12:0) + ATP + Dodecanoate (n-C12:0) -> AMP + Phosphatidylethanolamine (didodecanoyl, n-C12:0) + Diphosphate | cytosol | - | FQN59_RS18105 [WP_005855687_1] | -
2-acyl-glycerophospho-glycerol acyltransferase (n-C12:0) | 2-Acyl-sn-glycero-3-phosphoglycerol (n-C12:0) + ATP + Dodecanoate (n-C12:0) -> AMP + Phosphatidylglycerol (didodecanoyl, n-C12:0) + Diphosphate | cytosol | - | FQN59_RS18105 [WP_005855687_1] | -
Glycerol-3-phosphate acyltransferase (C12:0) | Dodecanoyl-ACP (n-C12:0ACP) + Glycerol 3-phosphate -> 1-dodecanoyl-sn-glycerol 3-phosphate + Acyl carrier protein | cytosol | 2.3.1.15 | - | -
1-tetradecanoyl-sn-glycerol 3-phosphate O-acyltransferase (n-C12:0) | 1-dodecanoyl-sn-glycerol 3-phosphate + Dodecanoyl-ACP (n-C12:0ACP) -> Acyl carrier protein + 1,2-didodecanoyl-sn-glycerol 3-phosphate | cytosol | 2.3.1.51 | WP_008779954.1 | -
CDP-diacylglycerol synthetase (n-C12:0) | CTP + H+ + 1,2-didodecanoyl-sn-glycerol 3-phosphate -> CDP-1,2-didodecanoylglycerol + Diphosphate | cytosol | 2.7.7.41 | WP_011966566.1 | -
Phosphatidylglycerol synthase (n-C12:0) | CDP-1,2-didodecanoylglycerol + Glycerol 3-phosphate -> CMP + H+ + Phosphatidylglycerophosphate (didodecanoyl, n-C12:0) | cytosol | 2.7.8.5 | - | -
Phosphatidylserine syntase (n-C12:0) | CDP-1,2-didodecanoylglycerol + L-Serine -> CMP + H+ + Phosphatidylserine (didodecanoyl, n-C12:0) | cytosol | 2.7.8.8 | WP_009276453.1 | -
Phosphatidylserine decarboxylase (n-C12:0) | H+ + Phosphatidylserine (didodecanoyl, n-C12:0) -> CO2 + Phosphatidylethanolamine (didodecanoyl, n-C12:0) | cytosol | 4.1.1.65 | FQN59_RS05455 [WP_005861238_1] | -
Glycerol-3-phosphate acyltransferase (C14:0) | Glycerol 3-phosphate + Myristoyl-ACP (n-C14:0ACP) -> 1-tetradecanoyl-sn-glycerol 3-phosphate + Acyl carrier protein | cytosol | 2.3.1.15 | - | -
1-tetradecanoyl-sn-glycerol 3-phosphate O-acyltransferase (n-C14:0) | 1-tetradecanoyl-sn-glycerol 3-phosphate + Myristoyl-ACP (n-C14:0ACP) -> Acyl carrier protein + 1,2-ditetradecanoyl-sn-glycerol 3-phosphate | cytosol | 2.3.1.51 | WP_008779954.1 | -
CDP-diacylglycerol synthetase (n-C14:0) | CTP + H+ + 1,2-ditetradecanoyl-sn-glycerol 3-phosphate -> CDP-1,2-ditetradecanoylglycerol + Diphosphate | cytosol | 2.7.7.41 | WP_011966566.1 | -
Phosphatidylserine syntase (n-C14:0) | CDP-1,2-ditetradecanoylglycerol + L-Serine -> CMP + H+ + Phosphatidylserine (ditetradecanoyl, n-C14:0) | cytosol | - | WP_009276453.1 | -
Phosphatidylserine decarboxylase (n-C14:0) | H+ + Phosphatidylserine (ditetradecanoyl, n-C14:0) -> CO2 + Phosphatidylethanolamine (ditetradecanoyl, n-C14:0) | cytosol | - | FQN59_RS05455 [WP_005861238_1] | -
Glycerol-3-phosphate acyltransferase (C14:1) | Glycerol 3-phosphate + Cis-tetradec-7-enoyl-[acyl-carrier protein] (n-C14:1) -> 1-tetradec-7-enoyl-sn-glycerol 3-phosphate + Acyl carrier protein | cytosol | 2.3.1.15 | - | -
1-tetradec-7-enoyl-sn-glycerol 3-phosphate O-acyltransferase (n-C14:1) | 1-tetradec-7-enoyl-sn-glycerol 3-phosphate + Cis-tetradec-7-enoyl-[acyl-carrier protein] (n-C14:1) -> Acyl carrier protein + 1,2-ditetradec-7-enoyl-sn-glycerol 3-phosphate | cytosol | 2.3.1.51 | WP_008779954.1 | -
CDP-diacylglycerol synthetase (n-C14:1) | CTP + H+ + 1,2-ditetradec-7-enoyl-sn-glycerol 3-phosphate -> CDP-1,2-ditetradec-7-enoylglycerol + Diphosphate | cytosol | 2.7.7.41 | - | -
CDP-Diacylglycerol pyrophostatase (n-C14:1) | CDP-1,2-ditetradec-7-enoylglycerol + H2O -> CMP + 2 H+ + 1,2-ditetradec-7-enoyl-sn-glycerol 3-phosphate | cytosol | 3.6.1.26 | - | -
Phosphatidylserine syntase (n-C14:1) | CDP-1,2-ditetradec-7-enoylglycerol + L-Serine -> CMP + H+ + Phosphatidylserine (ditetradec-7-enoyl, n-C14:1) | cytosol | - | WP_009276453.1 | -
Phosphatidylserine decarboxylase (n-C14:1) | H+ + Phosphatidylserine (ditetradec-7-enoyl, n-C14:1) -> CO2 + Phosphatidylethanolamine (ditetradec-7-enoyl, n-C14:1) | cytosol | - | FQN59_RS05455 [WP_005861238_1] | -
Glycerol-3-phosphate acyltransferase (C16:0) | Glycerol 3-phosphate + Palmitoyl-ACP (n-C16:0ACP) -> 1-hexadecanoyl-sn-glycerol 3-phosphate + Acyl carrier protein | cytosol | 2.3.1.15 | - | -
1-hexadecanoyl-sn-glycerol 3-phosphate O-acyltransferase (n-C16:0) | 1-hexadecanoyl-sn-glycerol 3-phosphate + Palmitoyl-ACP (n-C16:0ACP) -> Acyl carrier protein + 1,2-dihexadecanoyl-sn-glycerol 3-phosphate | cytosol | 2.3.1.51 | WP_008779954.1 | -
CDP-diacylglycerol synthetase (n-C16:0) | CTP + H+ + 1,2-dihexadecanoyl-sn-glycerol 3-phosphate -> CDP-1,2-dihexadecanoylglycerol + Diphosphate | cytosol | 2.7.7.41 | WP_011966566.1 | -
Phosphatidylserine syntase (n-C16:0) | CDP-1,2-dihexadecanoylglycerol + L-Serine -> CMP + H+ + Phosphatidylserine (dihexadecanoyl, n-C16:0) | cytosol | 2.7.8.8 | WP_009276453.1 | -
Phosphatidylserine decarboxylase (n-C16:0) | H+ + Phosphatidylserine (dihexadecanoyl, n-C16:0) -> CO2 + Phosphatidylethanolamine (dihexadecanoyl, n-C16:0) | cytosol | 4.1.1.65 | FQN59_RS05455 [WP_005861238_1] | -
Glycerol-3-phosphate acyltransferase (C16:1) | Glycerol 3-phosphate + Cis-hexadec-9-enoyl-[acyl-carrier protein] (n-C16:1) -> 1-hexadec-9-enoyl-sn-glycerol 3-phosphate + Acyl carrier protein | cytosol | 2.3.1.15 | - | -
1-hexadec-7-enoyl-sn-glycerol 3-phosphate O-acyltransferase (n-C16:1) | 1-hexadec-9-enoyl-sn-glycerol 3-phosphate + Cis-hexadec-9-enoyl-[acyl-carrier protein] (n-C16:1) -> Acyl carrier protein + 1,2-dihexadec-9-enoyl-sn-glycerol 3-phosphate | cytosol | 2.3.1.51 | WP_008779954.1 | -
Glycerol-3-phosphate acyltransferase (C18:0) | Glycerol 3-phosphate + Octadecanoyl-ACP (n-C18:0ACP) -> 1-octadecanoyl-sn-glycerol 3-phosphate + Acyl carrier protein | cytosol | 2.3.1.15 | - | -
1-octadecanoyl-sn-glycerol 3-phosphate O-acyltransferase (n-C18:0) | 1-octadecanoyl-sn-glycerol 3-phosphate + Octadecanoyl-ACP (n-C18:0ACP) -> Acyl carrier protein + 1,2-dioctadecanoyl-sn-glycerol 3-phosphate | cytosol | 2.3.1.51 | WP_008779954.1 | -
CDP-diacylglycerol synthetase (n-C18:0) | CTP + H+ + 1,2-dioctadecanoyl-sn-glycerol 3-phosphate -> CDP-1,2-dioctadecanoylglycerol + Diphosphate | cytosol | 2.7.7.41 | WP_011966566.1 | -
Phosphatidylserine syntase (n-C18:0) | CDP-1,2-dioctadecanoylglycerol + L-Serine -> CMP + H+ + Phosphatidylserine (dioctadecanoyl, n-C18:0) | cytosol | 2.7.8.8 | WP_009276453.1 | -
Phosphatidylserine decarboxylase (n-C18:0) | H+ + Phosphatidylserine (dioctadecanoyl, n-C18:0) -> CO2 + Phosphatidylethanolamine (dioctadecanoyl, n-C18:0) | cytosol | 4.1.1.65 | FQN59_RS05455 [WP_005861238_1] | -
Glycerol-3-phosphate acyltransferase (C18:1) | Glycerol 3-phosphate + Cis-octadec-11-enoyl-[acyl-carrier protein] (n-C18:1) -> 1-octadec-11-enoyl-sn-glycerol 3-phosphate + Acyl carrier protein | cytosol | 2.3.1.15 | - | -
1-octadec-7-enoyl-sn-glycerol 3-phosphate O-acyltransferase (n-C18:1) | 1-octadec-11-enoyl-sn-glycerol 3-phosphate + Cis-octadec-11-enoyl-[acyl-carrier protein] (n-C18:1) -> Acyl carrier protein + 1,2-dioctadec-11-enoyl-sn-glycerol 3-phosphate | cytosol | 2.3.1.51 | WP_008779954.1 | -
CDP-diacylglycerol synthetase (n-C18:1) | CTP + H+ + 1,2-dioctadec-11-enoyl-sn-glycerol 3-phosphate -> CDP-1,2-dioctadec-11-enoylglycerol + Diphosphate | cytosol | 2.7.7.41 | WP_011966566.1 | -
Phosphatidylserine syntase (n-C18:1) | CDP-1,2-dioctadec-11-enoylglycerol + L-Serine -> CMP + H+ + Phosphatidylserine (dioctadec-11-enoyl, n-C18:1) | cytosol | 2.7.8.8 | WP_009276453.1 | -
Phosphatidylserine decarboxylase (n-C18:1) | H+ + Phosphatidylserine (dioctadec-11-enoyl, n-C18:1) -> CO2 + Phosphatidylethanolamine (dioctadec-11-enoyl, n-C18:1) | cytosol | 4.1.1.65 | FQN59_RS05455 [WP_005861238_1] | -
Glycerol-3-phosphate dehydrogenase (NAD) | Glycerol 3-phosphate + NAD+ <-> Dihydroxyacetone phosphate + H+ + NADH | cytosol | 1.1.1.94 | FQN59_RS14285 [WP_005861487_1] | -
Lysophospholipase L2 (2-acylglycerophosphotidate, n-C14:0) | 2-tetradecanoyl-sn-glycerol 3-phosphate + H2O -> Glycerol 3-phosphate + 2 H+ + Tetradecanoate (n-C14:0) | cytosol | 3.1.1.5 | - | -
2-acyl-glycerophospho-ethanolamine acyltransferase (n-C14:0) | 2-Acyl-sn-glycero-3-phosphoethanolamine (n-C14:0) + ATP + Tetradecanoate (n-C14:0) -> AMP + Phosphatidylethanolamine (ditetradecanoyl, n-C14:0) + Diphosphate | cytosol | - | FQN59_RS18105 [WP_005855687_1] | -
2-acyl-glycerophospho-glycerol acyltransferase (n-C14:0) | 2-Acyl-sn-glycero-3-phosphoglycerol (n-C14:0) + ATP + Tetradecanoate (n-C14:0) -> AMP + Phosphatidylglycerol (ditetradecanoyl, n-C14:0) + Diphosphate | cytosol | - | FQN59_RS18105 [WP_005855687_1] | -
Lysophospholipase L2 (2-acylglycerophosphotidate, n-C14:1) | 2-tetradec-7-enoyl-sn-glycerol 3-phosphate + H2O -> Glycerol 3-phosphate + 2 H+ + Tetradecenoate (n-C14:1) | cytosol | 3.1.1.5 | - | -
2-acyl-glycerophospho-ethanolamine acyltransferase (n-C14:1) | 2-Acyl-sn-glycero-3-phosphoethanolamine (n-C14:1) + ATP + Tetradecenoate (n-C14:1) -> AMP + Phosphatidylethanolamine (ditetradec-7-enoyl, n-C14:1) + Diphosphate | cytosol | - | FQN59_RS18105 [WP_005855687_1] | -
2-acyl-glycerophospho-glycerol acyltransferase (n-C14:1) | 2-Acyl-sn-glycero-3-phosphoglycerol (n-C14:1) + ATP + Tetradecenoate (n-C14:1) -> AMP + Phosphatidylglycerol (ditetradec-7-enoyl, n-C14:1) + Diphosphate | cytosol | - | FQN59_RS18105 [WP_005855687_1] | -
Lysophospholipase L2 (2-acylglycerophosphoethanolamine, n-C12:0) | 2-Acyl-sn-glycero-3-phosphoethanolamine (n-C12:0) + H2O -> Dodecanoate (n-C12:0) + Sn-Glycero-3-phosphoethanolamine + H+ | cytosol | - | - | -
Glycerophosphodiester phosphodiesterase (Glycerophosphoethanolamine) | Sn-Glycero-3-phosphoethanolamine + H2O -> Ethanolamine + Glycerol 3-phosphate + H+ | cytosol | 3.1.4.46 | WP_010184752.1 or WP_012056227.1 | -
Lysophospholipase L2 (2-acylglycerophosphoethanolamine, n-C14:0) | 2-Acyl-sn-glycero-3-phosphoethanolamine (n-C14:0) + H2O -> Sn-Glycero-3-phosphoethanolamine + H+ + Tetradecanoate (n-C14:0) | cytosol | - | - | -
Lysophospholipase L2 (2-acylglycerophosphoethanolamine, n-C14:1) | 2-Acyl-sn-glycero-3-phosphoethanolamine (n-C14:1) + H2O -> Sn-Glycero-3-phosphoethanolamine + H+ + Tetradecenoate (n-C14:1) | cytosol | - | - | -
Lysophospholipase L2 (2-acylglycerophosphoethanolamine, n-C16:1) | 2-Acyl-sn-glycero-3-phosphoethanolamine (n-C16:1) + H2O -> Sn-Glycero-3-phosphoethanolamine + H+ + Hexadecenoate (n-C16:1) | cytosol | - | - | -
2-acyl-glycerophospho-ethanolamine acyltransferase (n-C16:1) | 2-Acyl-sn-glycero-3-phosphoethanolamine (n-C16:1) + ATP + Hexadecenoate (n-C16:1) -> AMP + Phosphatidylethanolamine (dihexadec-9enoyl, n-C16:1) + Diphosphate | cytosol | - | FQN59_RS18105 [WP_005855687_1] | -
2-acyl-glycerophospho-glycerol acyltransferase (n-C16:1) | 2-Acyl-sn-glycero-3-phosphoglycerol (n-C16:1) + ATP + Hexadecenoate (n-C16:1) -> AMP + Phosphatidylglycerol (dihexadec-9-enoyl, n-C16:1) + Diphosphate | cytosol | - | FQN59_RS18105 [WP_005855687_1] | -
Lysophospholipase L2 (2-acylglycerophosphoglycerol, n-C12:0) | 2-Acyl-sn-glycero-3-phosphoglycerol (n-C12:0) + H2O -> Dodecanoate (n-C12:0) + Glycerophosphoglycerol + H+ | cytosol | - | - | -
Glycerophosphodiester phosphodiesterase (Glycerophosphoglycerol) | Glycerophosphoglycerol + H2O -> Glycerol + Glycerol 3-phosphate + H+ | cytosol | 3.1.4.46 | WP_010184752.1 or WP_012056227.1 | -
Phosphatidate phosphatase (periplasmic, n-C16:1) | H2O + 1,2-dihexadec-9-enoyl-sn-glycerol 3-phosphate -> 1,2-Diacyl-sn-glycerol (dihexadec-9-enoyl, n-C16:1) + Phosphate | periplasm | - | - | -
Phosphatidylglycerol phosphate phosphatase (periplasm, n-C14:0) | H2O + Phosphatidylglycerophosphate (didodecanoyl, n-C12:0) -> Phosphatidylglycerol (didodecanoyl, n-C12:0) + Phosphate | periplasm | 3.1.3.27 | - | -
Phospholipase A1 (phosphatidylglycerol, n-C12:0) (periplasm) | H2O + Phosphatidylglycerol (didodecanoyl, n-C12:0) -> 2-Acyl-sn-glycero-3-phosphoglycerol (n-C12:0) + Dodecanoate (n-C12:0) + H+ | periplasm | - | WP_009276805.1 | -
Phospholipase A1 (phosphatidate, n-C12:0) (periplasm) | H2O + 1,2-didodecanoyl-sn-glycerol 3-phosphate -> 2-dodecanoyl-sn-glycerol 3-phosphate + Dodecanoate (n-C12:0) | periplasm | 3.1.1.32 | WP_009276805.1 | -
Phospholipase A1 (phosphatidate, n-C14:0) (periplasm) | H2O + 1,2-ditetradecanoyl-sn-glycerol 3-phosphate -> 2-tetradecanoyl-sn-glycerol 3-phosphate + Tetradecanoate (n-C14:0) | periplasm | 3.1.1.32 | WP_009276805.1 | -
Phospholipase A1 (phosphatidate, n-C14:1) (periplasm) | H2O + 1,2-ditetradec-7-enoyl-sn-glycerol 3-phosphate -> 2-tetradec-7-enoyl-sn-glycerol 3-phosphate + Tetradecenoate (n-C14:1) | periplasm | 3.1.1.32 | WP_009276805.1 | -
Phospholipase A1 (phosphatidylethanolamine, n-C12:0) (periplasm) | H2O + Phosphatidylethanolamine (didodecanoyl, n-C12:0) -> 2-Acyl-sn-glycero-3-phosphoethanolamine (n-C12:0) + Dodecanoate (n-C12:0) + H+ | periplasm | - | WP_009276805.1 | -
Phospholipase A1 (phosphatidylethanolamine, n-C14:0) (periplasm) | H2O + Phosphatidylethanolamine (ditetradecanoyl, n-C14:0) -> 2-Acyl-sn-glycero-3-phosphoethanolamine (n-C14:0) + H+ + Tetradecanoate (n-C14:0) | periplasm | - | WP_009276805.1 | -
Phospholipase A1 (phosphatidylethanolamine, n-C14:1) (periplasm) | H2O + Phosphatidylethanolamine (ditetradec-7-enoyl, n-C14:1) -> 2-Acyl-sn-glycero-3-phosphoethanolamine (n-C14:1) + H+ + Tetradecenoate (n-C14:1) | periplasm | - | WP_009276805.1 | -
Phospholipase A1 (phosphatidylethanolamine, n-C16:0) (periplasm) | H2O + Phosphatidylethanolamine (dihexadecanoyl, n-C16:0) -> 2-Acyl-sn-glycero-3-phosphoethanolamine (n-C16:0) + H+ + Hexadecanoate (n-C16:0) | periplasm | 3.1.1.32 | WP_009276805.1 | -
Phospholipase A1 (phosphatidylethanolamine, n-C16:1) (periplasm) | H2O + Phosphatidylethanolamine (dihexadec-9enoyl, n-C16:1) -> 2-Acyl-sn-glycero-3-phosphoethanolamine (n-C16:1) + H+ + Hexadecenoate (n-C16:1) | periplasm | - | WP_009276805.1 | -
Phospholipase A1 (phosphatidylethanolamine, n-C18:0) (periplasm) | H2O + Phosphatidylethanolamine (dioctadecanoyl, n-C18:0) -> 2-Acyl-sn-glycero-3-phosphoethanolamine (n-C18:0) + H+ + Octadecanoate (n-C18:0) | periplasm | 3.1.1.32 | WP_009276805.1 | -
Phospholipase A1 (phosphatidylethanolamine, n-C18:1) (periplasm) | H2O + Phosphatidylethanolamine (dioctadec-11-enoyl, n-C18:1) -> 2-Acyl-sn-glycero-3-phosphoethanolamine (n-C18:1) + H+ + Octadecenoate (n-C18:1) | periplasm | - | WP_009276805.1 | -
Phospholipase A1 (phosphatidylglycerol, n-C14:0) (periplasm) | H2O + Phosphatidylglycerol (ditetradecanoyl, n-C14:0) -> 2-Acyl-sn-glycero-3-phosphoglycerol (n-C14:0) + H+ + Tetradecanoate (n-C14:0) | periplasm | - | WP_009276805.1 | -
Phospholipase A1 (phosphatidylglycerol, n-C14:1) (periplasm) | H2O + Phosphatidylglycerol (ditetradec-7-enoyl, n-C14:1) -> 2-Acyl-sn-glycero-3-phosphoglycerol (n-C14:1) + H+ + Tetradecenoate (n-C14:1) | periplasm | - | WP_009276805.1 | -
Phospholipase A1 (phosphatidylglycerol, n-C16:0) (periplasm) | H2O + Phosphatidylglycerol (dihexadecanoyl, n-C16:0) -> 2-Acyl-sn-glycero-3-phosphoglycerol (n-C16:0) + H+ + Hexadecanoate (n-C16:0) | periplasm | - | WP_009276805.1 | -
Phospholipase A1 (phosphatidylglycerol, n-C16:1) (periplasm) | H2O + Phosphatidylglycerol (dihexadec-9-enoyl, n-C16:1) -> 2-Acyl-sn-glycero-3-phosphoglycerol (n-C16:1) + H+ + Hexadecenoate (n-C16:1) | periplasm | - | WP_009276805.1 | -
Phospholipase A1 (phosphatidylglycerol, n-C18:0) (periplasm) | H2O + Phosphatidylglycerol (dioctadecanoyl, n-C18:0) -> 2-Acyl-sn-glycero-3-phosphoglycerol (n-C18:0) + H+ + Octadecanoate (n-C18:0) | periplasm | - | WP_009276805.1 | -
Phospholipase A1 (phosphatidylglycerol, n-C18:1) (periplasm) | H2O + Phosphatidylglycerol (dioctadec-11-enoyl, n-C18:1) -> 2-Acyl-sn-glycero-3-phosphoglycerol (n-C18:1) + H+ + Octadecenoate (n-C18:1) | periplasm | - | WP_009276805.1 | -
Phospholipase A2 (phosphatidate, n-C16:0) (periplasm) | H2O + 1,2-dihexadecanoyl-sn-glycerol 3-phosphate -> 1-hexadecanoyl-sn-glycerol 3-phosphate + H+ + Hexadecanoate (n-C16:0) | periplasm | 3.1.1.4 | WP_009276805.1 | -
Lysophospholipase L1 (2-acylglycerophosphotidate, n-C16:0) (periplasm) | 1-hexadecanoyl-sn-glycerol 3-phosphate + H2O -> Glycerol 3-phosphate + H+ + Hexadecanoate (n-C16:0) | periplasm | 3.1.1.5 | - | -
Phospholipase A2 (phosphatidate, n-C18:0) (periplasm) | H2O + 1,2-dioctadecanoyl-sn-glycerol 3-phosphate -> 1-octadecanoyl-sn-glycerol 3-phosphate + H+ + Octadecanoate (n-C18:0) | periplasm | 3.1.1.4 | WP_009276805.1 | -
Lysophospholipase L1 (2-acylglycerophosphotidate, n-C18:0) (periplasm) | 1-octadecanoyl-sn-glycerol 3-phosphate + H2O -> Glycerol 3-phosphate + H+ + Octadecanoate (n-C18:0) | periplasm | 3.1.1.5 | - | -
Phospholipase A2 (phosphatidate, n-C18:1) (periplasm) | H2O + 1,2-dioctadec-11-enoyl-sn-glycerol 3-phosphate -> 1-octadec-11-enoyl-sn-glycerol 3-phosphate + H+ + Octadecenoate (n-C18:1) | periplasm | - | WP_009276805.1 | -
Lysophospholipase L1 (2-acylglycerophosphotidate, n-C18:1) (periplasm) | 1-octadec-11-enoyl-sn-glycerol 3-phosphate + H2O -> Glycerol 3-phosphate + H+ + Octadecenoate (n-C18:1) | periplasm | - | - | -
Phospholipase A2 (phosphatidylethanolamine, n-C16:0) (periplasm) | H2O + Phosphatidylethanolamine (dihexadecanoyl, n-C16:0) -> 1-Acyl-sn-glycero-3-phosphoethanolamine (n-C16:0) + H+ + Hexadecanoate (n-C16:0) | periplasm | - | WP_009276805.1 | -
Lysophospholipase L1 (2-acylglycerophosphoethanolamine, n-C16:0) (periplasm) | 1-Acyl-sn-glycero-3-phosphoethanolamine (n-C16:0) + H2O -> Sn-Glycero-3-phosphoethanolamine + H+ + Hexadecanoate (n-C16:0) | periplasm | - | - | -
Phospholipase A2 (phosphatidylethanolamine, n-C18:0) (periplasm) | H2O + Phosphatidylethanolamine (dioctadecanoyl, n-C18:0) -> 1-Acyl-sn-glycero-3-phosphoethanolamine (n-C18:0) + H+ + Octadecanoate (n-C18:0) | periplasm | - | WP_009276805.1 | -
Lysophospholipase L1 (2-acylglycerophosphoethanolamine, n-C18:0) (periplasm) | 1-Acyl-sn-glycero-3-phosphoethanolamine (n-C18:0) + H2O -> Sn-Glycero-3-phosphoethanolamine + H+ + Octadecanoate (n-C18:0) | periplasm | - | - | -
Phospholipase A2 (phosphatidylethanolamine, n-C18:1) (periplasm) | H2O + Phosphatidylethanolamine (dioctadec-11-enoyl, n-C18:1) -> 1-Acyl-sn-glycero-3-phosphoethanolamine (n-C18:1) + H+ + Octadecenoate (n-C18:1) | periplasm | - | WP_009276805.1 | -
Lysophospholipase L1 (2-acylglycerophosphoethanolamine, n-C18:1) (periplasm) | 1-Acyl-sn-glycero-3-phosphoethanolamine (n-C18:1) + H2O -> Sn-Glycero-3-phosphoethanolamine + H+ + Octadecenoate (n-C18:1) | periplasm | - | - | -

Genes: FQN59_RS18105, WP_008779954.1, WP_011966566.1, FQN59_RS14285, WP_010184752.1, WP_012056227.1, WP_009276805.1, FQN59_RS05455, WP_009276453.1